Phenylalanine metabolism in an organism or community that the file does not name
Subsystem of Bacteroides_52 (cgj-tang/MAMBO_MCMC_run), a genome-scale metabolic model of an organism or community that the file does not name. It holds 3 reactions and 6 genes.
The model file names no subsystems; reactions are grouped by the subsystem or pathway that their identifiers have in BiGG, VMH, KEGG or MetaCyc, so a group may be only a fragment of its pathway.

- Pyruvate + Acetaldehyde <-> 4-Hydroxy-2-oxovalerate in the cytosol_0. 4-hydroxy-2-oxopentanoate pyruvate-lyase (EC 4.1.3.39), encoded by (kb|g.3043.peg.1308) or (kb|g.3043.peg.3250).
- H2O + H+ + 2-Phenylacetamide <-> NH3 + PACT in the cytosol_0. 2-phenylacetamide amidohydrolase (EC 3.5.1.4), encoded by kb|g.3043.peg.1259.
- 2-Oxoglutarate + L-Phenylalanine <-> L-Glutamate + Phenylpyruvate in the cytosol_0. L-Phenylalanine:2-oxoglutarate aminotransferase (EC 2.6.1.1, 2.6.1.5, 2.6.1.57), encoded by (kb|g.3043.peg.450) or (((kb|g.3043.peg.1570) or (kb|g.3043.peg.2949)) and unknown gene).

Genes: kb|g.3043.peg.1308, kb|g.3043.peg.3250, kb|g.3043.peg.1259, kb|g.3043.peg.450, kb|g.3043.peg.1570, kb|g.3043.peg.2949